A KEGG organism pathway
Organism: Micavibrio aeruginosavorus EPB (Prokaryotes > Bacteria > Bdellovibrionota > Micavibrio)
The steps and any description are KEGG's general ones. This genome's genes are matched to them by orthology.
Only part of this genome's gene assignments is listed here.

Reactions
  Phosphatidate => CDP-diacylglycerol. CTP + Phosphatidate <=> Diphosphate + CDP-diacylglycerol (R01799, EC 2.7.7.41). Catalysed by phosphatidate cytidylyltransferase: A11S_1266.
  sn-Glycero-3-phosphocholine => sn-Glycerol 3-phosphate + Choline. sn-Glycero-3-phosphocholine + H2O <=> Choline + sn-Glycerol 3-phosphate (R01030, EC 3.1.4.46). Catalysed by glycerophosphoryl diester phosphodiesterase: A11S_791.
  sn-Glycerol 3-phosphate <=> Glycerone phosphate. sn-Glycerol 3-phosphate + NAD+ <=> Glycerone phosphate + NADH + H+ (R00842, EC 1.1.1.94). Catalysed by glycerol-3-phosphate dehydrogenase (NAD(P)+): A11S_416.
  1-Acyl-sn-glycerol 3-phosphate => Phosphatidate. Phosphatidate + CoA <=> 1-Acyl-sn-glycerol 3-phosphate + Acyl-CoA (R02241, EC 2.3.1.51). Catalysed by 1-acyl-sn-glycerol-3-phosphate acyltransferase: A11S_1384.
  sn-Glycerol 3-phosphate <=> Glycerone phosphate. sn-Glycerol 3-phosphate + NADP+ <=> Glycerone phosphate + NADPH + H+ (R00844, EC 1.1.1.94). Catalysed by glycerol-3-phosphate dehydrogenase (NAD(P)+): A11S_416.
  sn-Glycerol 3-phosphate => 1-Acyl-sn-glycerol 3-phosphate. Acyl phosphate + sn-Glycerol 3-phosphate <=> 1-Acyl-sn-glycerol 3-phosphate + Orthophosphate (R12241, EC 2.3.1.275). Catalysed by acyl phosphate:glycerol-3-phosphate acyltransferase: A11S_1853.
  sn-Glycero-3-phosphoethanolamine => Ethanolamine + sn-Glycerol 3-phosphate. sn-Glycero-3-phosphoethanolamine + H2O <=> Ethanolamine + sn-Glycerol 3-phosphate (R01470, EC 3.1.4.46). Catalysed by glycerophosphoryl diester phosphodiesterase: A11S_791.
  Phosphatidylglycerophosphate => Phosphatidylglycerol. Phosphatidylglycerophosphate + H2O <=> Phosphatidylglycerol + Orthophosphate (R02029, EC 3.1.3.27). Catalysed by phosphatidylglycerophosphatase A: A11S_1220.
  CDP-diacylglycerol + Phosphatidylglycerol => Cardiolipin. Phosphatidylglycerol + CDP-diacylglycerol <=> Cardiolipin + CMP (R02030, EC 2.7.8.41). Catalysed by cardiolipin synthase (CMP-forming): A11S_657.

The pathway described above: Glycerophospholipid metabolism - Micavibrio aeruginosavorus EPB
KEGG pathway man00564
Class: Metabolism > Lipid metabolism
